One subsystem of Model Exported from COBRA Toolbox (emilpaulitz/PCM), a genome-scale metabolic model of an organism or community that the file does not name: 3 reactions and 2 genes.

reaction | equation | compartment | EC | gene rule | PMID
Alternative NAD(P)H-ubiquinone oxidoreductase C1 | O2, oxygen + 2 Plastoquinol-9 → 2 H2O, water + 2 Plastoquinone-9 | chloroplast | 1.10.3.11 | ATBay_0_4G29240 | -
Alternative NAD(P)H-ubiquinone oxidoreductase C1 | Nicotinamide adenine dinucleotide - reduced + H+, proton + Plastoquinone-9 → Plastoquinol-9 + Nicotinamide adenine dinucleotide | chloroplast | 1.6.5.9 | ATBay_0_5G17410 | -
Alternative NAD(P)H-ubiquinone oxidoreductase C1 | Nicotinamide adenine dinucleotide phosphate - reduced + H+, proton + Plastoquinone-9 → Nicotinamide adenine dinucleotide phosphate + Plastoquinol-9 | chloroplast | 1.6.5.9 | ATBay_0_5G17410 | -

Subsystem: Redox cofactors